1952106.0 (lanl/friendlyNets): biotin biosynthesis I
Organism: Lachnospiraceae bacterium UBA5899
10 reactions and 9 genes.
The model file names no subsystems; reactions are grouped by the subsystem or pathway that their identifiers have in BiGG, VMH, KEGG or MetaCyc, so a group may be only a fragment of its pathway.

- S-Adenosyl-L-methionine + Malonyl-acyl-carrierprotein- → S-Adenosyl-homocysteine + Malonyl-acp-methyl-ester in the cytosol. rxn41452_c0 (EC 2.1.1.197), no gene assigned.
- Malonyl-acp-methyl-ester + Malonyl-acyl-carrierprotein- ⇌ CO2 + ACP + 3-Ketoglutaryl-ACP-methyl-ester in the cytosol. 3-oxo-glutaryl-[acp] methyl ester synthase, encoded by MCX4269684.1.
- 3-Ketoglutaryl-ACP-methyl-ester + NADPH + H+ ⇌ 3-Hydroxyglutaryl-ACP-methyl-ester + NADP in the cytosol. 3-oxo-glutaryl-[acp] methyl ester reductase (EC 1.1.1.100), encoded by MCX4269685.1 or MCX4267575.1.
- 3-Hydroxyglutaryl-ACP-methyl-ester → Enoylglutaryl-ACP-methyl-esters + H2O in the cytosol. RXN-11477 (EC 4.2.1.59), encoded by MCX4268304.1 or MCX4269682.1 or MCX4268300.1.
- NADPH + H+ + Enoylglutaryl-ACP-methyl-esters → Glutaryl-ACP-methyl-esters + NADP in the cytosol. RXN-11478 (EC 1.3.1.10), no gene assigned.
- Malonyl-acyl-carrierprotein- + Glutaryl-ACP-methyl-esters → CO2 + ACP + 3-Ketopimeloyl-ACP-methyl-esters in the cytosol. RXN-11479 (EC 2.3.1.41), no gene assigned.
- 3-Ketopimeloyl-ACP-methyl-esters + NADPH + H+ ⇌ NADP + 3-hydroxypimeloyl-ACP-methyl-esters in the cytosol. 3-oxo-pimeloyl-[acp] methyl ester reductase (EC 1.1.1.100), encoded by MCX4269685.1 or MCX4267575.1 or MCX4268308.1 or MCX4270073.1 or MCX4268311.1.
- 3-hydroxypimeloyl-ACP-methyl-esters → Enoylpimeloyl-ACP-methyl-esters + H2O in the cytosol. RXN-11481 (EC 4.2.1.59), encoded by MCX4268304.1 or MCX4269682.1 or MCX4268300.1.
- NADPH + H+ + Enoylpimeloyl-ACP-methyl-esters → NADP + O-[S-(6-methoxycarbonylhexanoyl)pantetheine-4'-phosphoryl]-L-serine(1-) residue in the cytosol. RXN-11482 (EC 1.3.1.10), no gene assigned.
- 2 S-Adenosyl-L-methionine + L-Cysteine + Dethiobiotin → L-Alanine + 2 L-Methionine + BIOT + 2 5'-Deoxyadenosine in the cytosol. biotin synthase (EC 2.8.1.6), no gene assigned.